# Amino sugar and nucleotide sugar metabolism - Streptomyces sp. SCPE 10
KEGG pathway stsc00520
Organism: Streptomyces sp. SCPE 10
The steps and any description are KEGG's general ones. This genome's genes are matched to them by orthology.
Only part of this genome's gene assignments is listed here.
Class: Metabolism > Glycan biosynthesis and metabolism

UDP-GlcNAc biosynthesis, prokaryotes, Fru-6P => UDP-GlcNAc (module M00909, complete in this genome):
(1) D-Fructose 6-phosphate => D-Glucosamine 6-phosphate. Reaction R00768.
(2) D-Glucosamine 6-phosphate <=> alpha-D-Glucosamine 1-phosphate. Reaction R02060.
(3) alpha-D-Glucosamine 1-phosphate => N-Acetyl-alpha-D-glucosamine 1-phosphate. Acetyl-CoA + alpha-D-Glucosamine 1-phosphate <=> CoA + N-Acetyl-alpha-D-glucosamine 1-phosphate (R05332, EC 2.3.1.157). Catalysed by bifunctional UDP-N-acetylglucosamine pyrophosphorylase / glucosamine-1-phosphate N-acetyltransferase: glmU (ACSP97_15425).
(4) N-Acetyl-alpha-D-glucosamine 1-phosphate => UDP-N-acetyl-alpha-D-glucosamine. UTP + N-Acetyl-alpha-D-glucosamine 1-phosphate <=> Diphosphate + UDP-N-acetyl-alpha-D-glucosamine (R00416, EC 2.7.7.23). Catalysed by bifunctional UDP-N-acetylglucosamine pyrophosphorylase / glucosamine-1-phosphate N-acetyltransferase: glmU.

UDP-Glc biosynthesis, Glc => UDP-Glc (module M00549, partly present):
(1) alpha-D-Glucose => alpha-D-Glucose 6-phosphate. Polyphosphate + alpha-D-Glucose <=> Polyphosphate + alpha-D-Glucose 6-phosphate (R02189, EC 2.7.1.63). Catalysed by polyphosphate glucokinase: ppgK (ACSP97_22815).
(2) alpha-D-Glucose 6-phosphate <=> D-Glucose 1-phosphate. D-Glucose 1-phosphate <=> alpha-D-Glucose 6-phosphate (R00959, EC 5.4.2.2). Catalysed by phosphoglucomutase: pgm (ACSP97_03190).
(3) D-Glucose 1-phosphate <=> UDP-glucose. Reaction R00289.

Modules complete in this genome:
UDP-GlcNAc biosynthesis, prokaryotes, Fru-6P => UDP-GlcNAc (M00909)
UDP-MurNAc biosynthesis, Fru-6P => UDP-MurNAc (M00995)
